Vitamin B2 metabolism in Helicobacter pylori Hp A 17
Subsystem of AGORA2 Helicobacter pylori Hp A 17, a genome-scale metabolic model of Helicobacter pylori Hp A 17, version 2.01. It holds 11 reactions and 10 genes.
Reactions are grouped by the subsystem they have in other AGORA2 strains.

reaction | equation | compartment | EC | gene rule | PMID
DB4PS: 3,4-Dihydroxy-2-butanone-4-phosphate synthase | D-ribulose 5-phosphate(2-) → 3,4-dihydroxy-2-butanone 4-phosphate + Formate + H+ | cytoplasm | 4.1.99.12 | 992036.3.892_6.peg | -
RBFSa: riboflavin synthase | 4-(1-D-Ribitylamino)-5-aminouracil + 3,4-dihydroxy-2-butanone 4-phosphate → 6,7-Dimethyl-8-(1-D-ribityl)lumazine + 2 H2O + phosphate | cytoplasm | 2.5.1.9 | 992036.3.86_8.peg | -
RBFSb: riboflavin synthase | 2 6,7-Dimethyl-8-(1-D-ribityl)lumazine → 4-(1-D-Ribitylamino)-5-aminouracil + Riboflavin | cytoplasm | 2.5.1.9 | 992036.3.67_10.peg | -
RBFK: Riboflavin Kinase | ATP + Riboflavin → ADP + FMN + H+ | cytoplasm | 2.7.1.26 | 992036.3.456_17_19.peg | -
FMNAT: FMN Adenylyltransferase | ATP + FMN + H+ → FAD + Diphosphate | cytoplasm | 2.7.7.2 | 992036.3.456_17_19.peg | -
DHPPDA2: diaminohydroxyphosphoribosylaminopryrimidine deaminase (25drapp) | 2,5-Diamino-6-(ribosylamino)-4-(3H)-pyrimidinone 5-phosphate + H2O + H+ → 5-Amino-6-(5-phosphoribosylamino)uracil + Ammonium | cytoplasm | 3.5.4.26 | 992036.3.1543_2_5.peg | -
APRAUR: 5-amino-6-(5-phosphoribosylamino)uracil reductase | 5-Amino-6-(5-phosphoribosylamino)uracil + H+ + NADPH → 5-Amino-6-(5-phosphoribitylamino)uracil + NADP+ | cytoplasm | 1.1.1.193 | 992036.3.1543_2_5.peg | -
FERO: Ferroxidase | 4 Fe2+ + 4 H+ + O2 → 4 Fe3+ + 2 H2O | cytoplasm | 1.16.3.1 | AYS14_RS01610 | -
GTPCII: GTP cyclohydrolase II | GTP + 3 H2O → 2,5-Diamino-6-hydroxy-4-(5-phosphoribosylamino)-pyrimidine + Formate + 2 H+ + Diphosphate | cytoplasm | 3.5.4.25 | 992036.3."889.peg or 992036.3.892_6".peg | -
DHPPDA: diaminohydroxyphosphoribosylaminopyrimidine deaminase | 2,5-Diamino-6-hydroxy-4-(5-phosphoribosylamino)-pyrimidine + H2O + H+ → 5-Amino-6-(5-phosphoribosylamino)uracil + Ammonium | cytoplasm | 3.5.4.26 | AYS14_RS07335 and AYS14_RS07335 | -
GTPDPK: GTP diphosphokinase | ATP + GTP → AMP + Guanosine 3-diphosphate 5-triphosphate + H+ | cytoplasm | 2.7.6.5 | AYS14_RS04065 | -

Genes: 992036.3.1543_2_5.peg, 992036.3.892_6.peg, AYS14_RS07335, AYS14_RS01610, 992036.3.456_17_19.peg, 992036.3."889.peg, 992036.3.892_6".peg, AYS14_RS04065, 992036.3.86_8.peg, 992036.3.67_10.peg